AGORA2 Escherichia coli SE15: Purine synthesis
Organism: Escherichia coli SE15
13 reactions and 11 genes.

- N6-(1,2-Dicarboxyethyl)-AMP <=> AMP + Fumarate in the cytosol. adenylsuccinate lyase (EC 4.3.2.2), encoded by ECSF_RS05470.
- (S)-2-[5-Amino-1-(5-phospho-D-ribosyl)imidazole-4-carboxamido]succinate <=> 5-Amino-1-(5-Phospho-D-ribosyl)imidazole-4-carboxamide + Fumarate in the cytosol. adenylosuccinate lyase (EC 4.3.2.2), encoded by ECSF_RS05470.
- 10-Formyltetrahydrofolate + 5-Amino-1-(5-Phospho-D-ribosyl)imidazole-4-carboxamide <=> 5-Formamido-1-(5-phospho-D-ribosyl)imidazole-4-carboxamide + 5,6,7,8-Tetrahydrofolate in the cytosol. Phosphoribosylaminoimidazolecarboxamide Formyltransferase (EC 2.1.2.3), encoded by 431946.3.4018_12.peg.
- H2O + IMP <=> 5-Formamido-1-(5-phospho-D-ribosyl)imidazole-4-carboxamide in the cytosol. IMP Cyclohydrolase (EC 2.1.2.3, 3.5.4.10), encoded by 431946.3.4018_12.peg.
- L-glutamine + H2O + 5-Phospho-alpha-D-ribose 1-diphosphate => L-glutamate + Diphosphate + 5-Phospho-beta-D-ribosylamine in the cytosol. Glutamine Phosphoribosyldiphosphate Amidotransferase (EC 2.4.2.14), encoded by 431946.3.2287.peg.
- ATP + Glycine + 5-Phospho-beta-D-ribosylamine => ADP + N1-(5-Phospho-D-ribosyl)glycinamide + H+ + phosphate in the cytosol. phosphoribosylglycinamide synthetase (EC 6.3.4.13), encoded by 431946.3.4017.peg.
- 10-Formyltetrahydrofolate + N1-(5-Phospho-D-ribosyl)glycinamide => N2-Formyl-N1-(5-phospho-D-ribosyl)glycinamide + H+ + 5,6,7,8-Tetrahydrofolate in the cytosol. phosphoribosylglycinamide formyltransferase, irreversible (EC 2.1.2.2), encoded by 431946.3.2449_3.peg.
- ATP + N2-Formyl-N1-(5-phospho-D-ribosyl)glycinamide + L-glutamine + H2O => ADP + 2-(Formamido)-N1-(5-phospho-D-ribosyl)acetamidine + L-glutamate + H+ + phosphate in the cytosol. Phosphoribosylformylglycinamidine Synthase (EC 6.3.5.3), encoded by 431946.3.2506_5_6.peg or 431946.3.2506_5_6.peg.
- ATP + 2-(Formamido)-N1-(5-phospho-D-ribosyl)acetamidine => ADP + 5-amino-1-(5-phospho-D-ribosyl)imidazole + 2 H+ + phosphate in the cytosol. phosphoribosylaminoimidazole synthase (EC 6.3.3.1), encoded by 431946.3.2448_8.peg.
- 5-amino-1-(5-phospho-D-ribosyl)imidazole + ATP + Bicarbonate => 5-amino-1-(5-phospho-D-ribosyl)imidazole-4-carboxylate + ADP + H+ + phosphate in the cytosol. Phosphoribosylaminoimidazole carboxylase (EC 4.1.1.21), encoded by 431946.3.500_9.peg.
- 5-amino-1-(5-phospho-D-ribosyl)imidazole-4-carboxylate + L-aspartate + ATP => (S)-2-[5-Amino-1-(5-phospho-D-ribosyl)imidazole-4-carboxamido]succinate + ADP + H+ + phosphate in the cytosol. phosphoribosylaminoimidazolesuccinocarboxamide synthase (EC 6.3.2.6), encoded by 431946.3.2435_10.peg.
- ATP + Formate + N1-(5-Phospho-D-ribosyl)glycinamide => ADP + N2-Formyl-N1-(5-phospho-D-ribosyl)glycinamide + H+ + phosphate in the cytosol. GAR transformylase-T (EC 2.1.2.-), encoded by ECSF_RS09065.
- ATP + Inosine => ADP + H+ + IMP in the cytosol. Insosine Kinase (EC 2.7.1.73), encoded by ECSF_RS02265.